AGORA2 Bacillus cereus 95: Vitamin B6 metabolism
Organism: Bacillus cereus 95
8 reactions and 10 genes.

1. Pyridoxine biosynthesis glutamine amidotransferase (PLPS), EC 2.4.2.-
   Glyceraldehyde 3-phosphate + L-glutamine + D-ribulose 5-phosphate(2-) => L-glutamate + 3 H2O + H+ + phosphate + Pyridoxal 5-phosphate  (cytosol)
   Genes: BCERE0016_RS00075 or BCERE0016_RS00080

2. O-Phospho-4-hydroxy-L-threonine:2-oxoglutarate aminotransferase (OHPBAT), EC 2.6.1.52
   L-glutamate + 2-Oxo-3-hydroxy-4-phosphobutanoate <=> 2-Oxoglutarate + O-Phospho-4-hydroxy-L-threonine  (cytosol)
   Genes: 526979.3.3604.peg

3. 4-Hydroxy-L-threonine synthase (4HTHRS), EC 4.2.3.1
   H2O + O-Phospho-4-hydroxy-L-threonine => 4-Hydroxy-L-threonine + phosphate  (cytosol)
   Genes: WP_000276450.1 or BCERE0016_RS09685

4. Pyridoxamine Kinase (PYDAMK), EC 2.7.1.35
   ATP + Pyridoxamine => ADP + H+ + Pyridoxamine 5-phosphate  (cytosol)
   Genes: WP_000612669.1 or BCERE0016_RS09690

5. Pyridoxamine 5-Phosphate Oxidase (PYAM5POr), EC 1.4.3.5
   H2O + O2 + Pyridoxamine 5-phosphate => Hydrogen peroxide + Ammonium + Pyridoxal 5-phosphate  (cytosol)
   Genes: BCERE0016_RS21635

6. Pyridoxal Kinase (PYDXK), EC 2.7.1.35
   ATP + Pyridoxal => ADP + H+ + Pyridoxal 5-phosphate  (cytosol)
   Genes: 526979.3.5792_12.peg or 526979.3.844_12.peg

7. Pyridoxine Kinase (PYDXNK), EC 2.7.1.35
   ATP + Pyridoxine => ADP + H+ + Pyridoxine 5-phosphate  (cytosol)
   Genes: BCERE0016_RS09690 or WP_000612669.1

8. pyridoxine 5-phosphate oxidase (anaerboic (PDX5PO2), EC 1.4.3.5
   NAD+ + Pyridoxine 5-phosphate => H+ + NADH + Pyridoxal 5-phosphate  (cytosol)